Rhodosporidium toruloides-GEM_v1.3.0 (SysBioChalmers/MESBcourse): Monobactam biosynthesis
Organism: Rhodotorula toruloides NP11
3 reactions and 3 genes.
The model file names no subsystems; reactions are grouped by the subsystem or pathway that their identifiers have in BiGG, VMH, KEGG or MetaCyc, so a group may be only a fragment of its pathway.

1. aspartate kinase, EC 2.7.2.4
   0.0713991 prot_M7XFZ0 + ATP + L-aspartate => 4-phospho-L-aspartate + ADP  (cytoplasm)
   Genes: RHTO_08097
   Note: Included by getModelFromHomology

2. aspartate-semialdehyde dehydrogenase, EC 1.2.1.11
   0.0332239 prot_M7WT77 + 4-phospho-L-aspartate + H+ + NADPH => L-aspartate 4-semialdehyde + NADP(+) + phosphate  (cytoplasm)
   Genes: RHTO_06811
   Note: Included by getModelFromHomology

3. sulfate adenylyltransferase, EC 2.7.7.4
   0.493681 prot_M7WG58 + ATP + H+ + sulphate => 5'-adenylyl sulfate + diphosphate  (cytoplasm)
   Genes: RHTO_04408
   Note: Included by getModelFromHomology